One subsystem of AGORA2 Escherichia coli PA3, a genome-scale metabolic model of Escherichia coli PA3, version 2.01: 25 reactions and 24 genes.

1. 3-hydroxycinnamate hydroxylase, EC 1.14.13.-
   3-hydroxycinnamic acid + proton + Nicotinamide adenine dinucleotide - reduced + O2 → 2,3-dihydroxicinnamic acid + Water + Nicotinamide adenine dinucleotide  (cytosol)
   Genes: ECPA3_RS22570

2. 3-(3-hydroxy-phenyl)propionate hydroxylase, EC 1.14.13.-
   3-(3-hydroxy-phenyl)propionate + proton + Nicotinamide adenine dinucleotide - reduced + O2 → 3-(2,3-Dihydroxyphenyl)propanoate + Water + Nicotinamide adenine dinucleotide  (cytosol)
   Genes: ECPA3_RS22570

3. Cinnamate dioxygenase, EC 1.14.12.19, 1.14.12.-
   trans-Cinnamate + proton + Nicotinamide adenine dinucleotide - reduced + O2 → cis-3-(3-carboxyethenyl)-3,5-cyclohexadiene-1,2-diol + Nicotinamide adenine dinucleotide  (cytosol)
   Genes: ECPA3_RS09280 or ECPA3_RS09275

4. 2,3-dihydroxycinnamate dehydrogenase, EC 1.3.1.87
   cis-3-(3-carboxyethenyl)-3,5-cyclohexadiene-1,2-diol + Nicotinamide adenine dinucleotide → 2,3-dihydroxicinnamic acid + proton + Nicotinamide adenine dinucleotide - reduced  (cytosol)
   Genes: ECPA3_RS09270

5. 3-deoxy-D-arabino-heptulosonate 7-phosphate synthetase, EC 4.1.2.15
   D-Erythrose 4-phosphate + Water + Phosphoenolpyruvate → 2-Dehydro-3-deoxy-D-arabino-heptonate 7-phosphate + hydrogenphosphate  (cytosol)
   Genes: unknown gene and (ECPA3_RS09005 or ECPA3_RS20680 or ECPA3_RS14810) and unknown gene

6. 3-dehydroquinate synthase, EC 4.2.3.4
   2-Dehydro-3-deoxy-D-arabino-heptonate 7-phosphate → 3-Dehydroquinate + hydrogenphosphate  (cytosol)
   Genes: ECPA3_RS05405

7. 3-dehydroquinate dehydratase, irreversible, EC 4.2.1.10
   3-Dehydroquinate → 3-Dehydroshikimate + Water  (cytosol)
   Genes: ECPA3_RS14875

8. shikimate dehydrogenase, EC 1.1.1.25
   3-Dehydroshikimate + proton + Nicotinamide adenine dinucleotide phosphate - reduced ⇌ Nicotinamide adenine dinucleotide phosphate + Shikimate  (cytosol)
   Genes: ECPA3_RS05820 or ECPA3_RS14880

9. shikimate kinase, EC 2.7.1.71
   ATP + Shikimate → ADP + proton + Shikimate 5-phosphate  (cytosol)
   Genes: 1005488.3.4131_1.peg

10. 3-phosphoshikimate 1-carboxyvinyltransferase, EC 2.5.1.19
   Phosphoenolpyruvate + Shikimate 5-phosphate ⇌ 5-O-(1-Carboxyvinyl)-3-phosphoshikimate + hydrogenphosphate  (cytosol)
   Genes: 1005488.3.2782_6.peg

11. chorismate synthase, EC 4.2.3.5
   5-O-(1-Carboxyvinyl)-3-phosphoshikimate → chorismate + hydrogenphosphate  (cytosol)
   Genes: 1005488.3.3017.peg

12. chorismate mutase, EC 5.4.99.5
   chorismate → Prephenate  (cytosol)
   Genes: 1005488.3.3343_10_13.peg or 1005488.3.3344_10_23.peg

13. L-arogenate:2-oxoglutarate aminotransferase, EC 2.6.1.57
   L-Arogenate + Oxaloacetate ⇌ L-aspartate + Prephenate  (cytosol)
   Genes: 1005488.3.2510_20.peg or 1005488.3.2762_16_21.peg or 1005488.3.2762_16_21.peg or 1005488.3.4916_16.peg

14. prephenate dehydratase, EC 4.2.1.51
   proton + Prephenate → Carbon dioxide + Water + keto-phenylpyruvate  (cytosol)
   Genes: 1005488.3.3343_10_13.peg

15. Phenylalanine Transaminase, EC 2.6.1.1, 2.6.1.42, 2.6.1.5, 2.6.1.57, 2.6.1.58, 2.6.1.9
   2-Oxoglutarate + L-phenylalanine ⇌ L-glutamate + keto-phenylpyruvate  (cytosol)
   Genes: 1005488.3.2510_20.peg or 1005488.3.2762_16_21.peg or 1005488.3.2762_16_21.peg or 1005488.3.4916_16.peg

16. 2-hydroxy-6-ketonona-2,4-dienedioic acid hydrolase, EC 3.7.1.-
   Water + 2-Hydroxy-6-oxonona-2,4-diene-1,9-dioate → proton + 2-Oxopent-4-enoate + Succinate  (cytosol)
   Genes: ECPA3_RS22560

17. 2-oxopent-4-enoate hydratase, EC 4.2.1.80
   Water + 2-Oxopent-4-enoate → 4-Hydroxy-2-oxopentanoate  (cytosol)
   Genes: ECPA3_RS22555

18. 4-hydroxy-2-oxopentanoate aldolase, EC 4.1.3.39
   4-Hydroxy-2-oxopentanoate → Acetaldehyde + Pyruvate  (cytosol)
   Genes: ECPA3_RS22545

19. 2-hydroxy-6-ketononotrienedioate hydrolase, EC 3.7.1.14
   Water + 2-hydroxy-6-ketononatrienedioate → Fumarate + proton + 2-Oxopent-4-enoate  (cytosol)
   Genes: ECPA3_RS22560

20. Melilotate 3-monooxygenase, EC 1.14.13.4
   proton + Melilotate + Nicotinamide adenine dinucleotide - reduced + O2 → 3-(2,3-Dihydroxyphenyl)propanoate + Water + Nicotinamide adenine dinucleotide  (cytosol)
   Genes: ECPA3_RS22570

21. Phenylacetate Coenzyme A Ligase, EC 6.2.1.30
   ATP + Coenzyme A + phenylacetate → AMP + phenylacetyl-CoA(4-) + Diphosphate  (cytosol)

22. predicted multicomponent oxygenase/reductase subunit for phenylacetic acid degradation, EC 1.14.13.149
   Water + O2 + phenylacetyl-CoA(4-) → cis-dihydrodiol derivative of phenylacetyl-CoA  (cytosol)

23. Beta-ketoadipyl-CoA thiolase, EC 2.3.1.16
   Coenzyme A + cis-dihydrodiol derivative of phenylacetyl-CoA + Water → Acetyl-CoA + 3-hydroxyadipyl-CoA  (cytosol)

24. Phenylpropanoate Dioxygenase, EC 1.14.12.19
   proton + Nicotinamide adenine dinucleotide - reduced + O2 + Phenylpropanoate → cis-3-(3-carboxyethyl)-3,5-cyclohexadiene-1,2-diol + Nicotinamide adenine dinucleotide  (cytosol)
   Genes: ECPA3_RS09280 or ECPA3_RS09275 or (ECPA3_RS0127360 and ECPA3_RS09265)

25. 2,3-dihydroxyphenylpropionate dehydrogenase, EC 1.3.1.87
   cis-3-(3-carboxyethyl)-3,5-cyclohexadiene-1,2-diol + Nicotinamide adenine dinucleotide → 3-(2,3-Dihydroxyphenyl)propanoate + proton + Nicotinamide adenine dinucleotide - reduced  (cytosol)
   Genes: ECPA3_RS09270

Genes: ECPA3_RS22570, 1005488.3.3343_10_13.peg, 1005488.3.3344_10_23.peg, 1005488.3.3017.peg, ECPA3_RS09280, ECPA3_RS09275, ECPA3_RS09005, ECPA3_RS20680, ECPA3_RS14810, ECPA3_RS09270, ECPA3_RS05405, ECPA3_RS14875, ECPA3_RS22560, ECPA3_RS22545, 1005488.3.2510_20.peg, 1005488.3.2762_16_21.peg, 1005488.3.4916_16.peg, ECPA3_RS22555, ECPA3_RS0127360, ECPA3_RS09265, 1005488.3.2782_6.peg, ECPA3_RS05820, ECPA3_RS14880, 1005488.3.4131_1.peg

Subsystem: Phenylalanine metabolism